A KEGG organism pathway
Organism: Qingshengfaniella alkalisoli (Prokaryotes > Bacteria > Alphaproteobacteria > Qingshengfaniella)
Genes are placed on KEGG's reference pathway by orthology. The organism may not use every step.
Only part of this genome's gene assignments is listed here. (part 1 of 6)

## Reaction sequence 1
(1) Acetyl-[acyl-carrier protein] + Malonyl-[acyl-carrier protein] <=> Acetoacetyl-[acp]. Acetyl-[acyl-carrier protein] + Malonyl-[acyl-carrier protein] <=> Acetoacetyl-[acp] + CO2 + Acyl-carrier protein (R04355, EC 2.3.1.179, 2.3.1.41). Catalysed by 3-oxoacyl-[acyl-carrier-protein] synthase I: fabB (FPZ52_02805); 3-oxoacyl-[acyl-carrier-protein] synthase II: fabF (FPZ52_04210).
(2) Acetoacetyl-[acp] <=> (3R)-3-Hydroxybutanoyl-[acyl-carrier protein]. (3R)-3-Hydroxybutanoyl-[acyl-carrier protein] + NADP+ <=> Acetoacetyl-[acp] + NADPH + H+ (R04533, EC 1.1.1.100). Catalysed by 3-oxoacyl-[acyl-carrier protein] reductase: fabG (FPZ52_04195).
(3) (3R)-3-Hydroxybutanoyl-[acyl-carrier protein] <=> But-2-enoyl-[acyl-carrier protein]. (3R)-3-Hydroxybutanoyl-[acyl-carrier protein] <=> But-2-enoyl-[acyl-carrier protein] + H2O (R04428, EC 4.2.1.59). Catalysed by 3-hydroxyacyl-[acyl-carrier protein] dehydratase / trans-2-decenoyl-[acyl-carrier protein] isomerase: fabA (FPZ52_02810); 3-hydroxyacyl-[acyl-carrier-protein] dehydratase: fabZ (FPZ52_06600).
(4) But-2-enoyl-[acyl-carrier protein] <=> Butyryl-[acp]. Butyryl-[acp] + NAD+ <=> But-2-enoyl-[acyl-carrier protein] + NADH + H+ (R04429, EC 1.3.1.9). Catalysed by enoyl-[acyl-carrier protein] reductase I: FPZ52_02800, fabI (FPZ52_06045). Alternatively: Butyryl-[acp] + NADP+ <=> But-2-enoyl-[acyl-carrier protein] + NADPH + H+ (R04430, EC 1.3.1.10). Catalysed by enoyl-[acyl-carrier protein] reductase I: FPZ52_02800, fabI.
(5) Butyryl-[acp] + Malonyl-[acyl-carrier protein] <=> 3-Oxohexanoyl-[acp]. Butyryl-[acp] + Malonyl-[acyl-carrier protein] <=> 3-Oxohexanoyl-[acp] + CO2 + Acyl-carrier protein (R04952, EC 2.3.1.179, 2.3.1.41). Catalysed by 3-oxoacyl-[acyl-carrier-protein] synthase I: fabB; 3-oxoacyl-[acyl-carrier-protein] synthase II: fabF.
(6) 3-Oxohexanoyl-[acp] <=> (3R)-3-Hydroxyhexanoyl-[acyl-carrier protein]. (3R)-3-Hydroxyhexanoyl-[acyl-carrier protein] + NADP+ <=> 3-Oxohexanoyl-[acp] + NADPH + H+ (R04953, EC 1.1.1.100). Catalysed by 3-oxoacyl-[acyl-carrier protein] reductase: fabG.
(7) (3R)-3-Hydroxyhexanoyl-[acyl-carrier protein] <=> trans-Hex-2-enoyl-[acp]. (3R)-3-Hydroxyhexanoyl-[acyl-carrier protein] <=> trans-Hex-2-enoyl-[acp] + H2O (R04954, EC 4.2.1.59). Catalysed by 3-hydroxyacyl-[acyl-carrier protein] dehydratase / trans-2-decenoyl-[acyl-carrier protein] isomerase: fabA; 3-hydroxyacyl-[acyl-carrier-protein] dehydratase: fabZ.
(8) trans-Hex-2-enoyl-[acp] <=> Hexanoyl-[acp]. Hexanoyl-[acp] + NAD+ <=> trans-Hex-2-enoyl-[acp] + NADH + H+ (R04955, EC 1.3.1.9). Catalysed by enoyl-[acyl-carrier protein] reductase I: FPZ52_02800, fabI. Alternatively: Hexanoyl-[acp] + NADP+ <=> trans-Hex-2-enoyl-[acp] + NADPH + H+ (R04956, EC 1.3.1.10). Catalysed by enoyl-[acyl-carrier protein] reductase I: FPZ52_02800, fabI.
(9) Hexanoyl-[acp] + Malonyl-[acyl-carrier protein] <=> 3-Oxooctanoyl-[acp]. Hexanoyl-[acp] + Malonyl-[acyl-carrier protein] <=> 3-Oxooctanoyl-[acp] + CO2 + Acyl-carrier protein (R04957, EC 2.3.1.179, 2.3.1.41). Catalysed by 3-oxoacyl-[acyl-carrier-protein] synthase I: fabB; 3-oxoacyl-[acyl-carrier-protein] synthase II: fabF.
(10) 3-Oxooctanoyl-[acp] <=> (3R)-3-Hydroxyoctanoyl-[acyl-carrier protein]. (3R)-3-Hydroxyoctanoyl-[acyl-carrier protein] + NADP+ <=> 3-Oxooctanoyl-[acp] + NADPH + H+ (R04536, EC 1.1.1.100). Catalysed by 3-oxoacyl-[acyl-carrier protein] reductase: fabG.
(11) (3R)-3-Hydroxyoctanoyl-[acyl-carrier protein] <=> trans-Oct-2-enoyl-[acp]. (3R)-3-Hydroxyoctanoyl-[acyl-carrier protein] <=> trans-Oct-2-enoyl-[acp] + H2O (R04537, EC 4.2.1.59). Catalysed by 3-hydroxyacyl-[acyl-carrier protein] dehydratase / trans-2-decenoyl-[acyl-carrier protein] isomerase: fabA; 3-hydroxyacyl-[acyl-carrier-protein] dehydratase: fabZ.
(12) trans-Oct-2-enoyl-[acp] <=> Octanoyl-[acp]. Octanoyl-[acp] + NAD+ <=> trans-Oct-2-enoyl-[acp] + NADH + H+ (R04958, EC 1.3.1.9). Catalysed by enoyl-[acyl-carrier protein] reductase I: FPZ52_02800, fabI. Alternatively: Octanoyl-[acp] + NADP+ <=> trans-Oct-2-enoyl-[acp] + NADPH + H+ (R04959, EC 1.3.1.10). Catalysed by enoyl-[acyl-carrier protein] reductase I: FPZ52_02800, fabI.
(13) Octanoyl-[acp] + Malonyl-[acyl-carrier protein] <=> 3-Oxodecanoyl-[acp]. Octanoyl-[acp] + Malonyl-[acyl-carrier protein] <=> 3-Oxodecanoyl-[acp] + CO2 + Acyl-carrier protein (R04960, EC 2.3.1.179, 2.3.1.41). Catalysed by 3-oxoacyl-[acyl-carrier-protein] synthase I: fabB; 3-oxoacyl-[acyl-carrier-protein] synthase II: fabF.
(14) 3-Oxodecanoyl-[acp] <=> (3R)-3-Hydroxydecanoyl-[acyl-carrier protein]. (3R)-3-Hydroxydecanoyl-[acyl-carrier protein] + NADP+ <=> 3-Oxodecanoyl-[acp] + NADPH (R04534, EC 1.1.1.100). Catalysed by 3-oxoacyl-[acyl-carrier protein] reductase: fabG.
(15) (3R)-3-Hydroxydecanoyl-[acyl-carrier protein] <=> trans-Dec-2-enoyl-[acp]. (3R)-3-Hydroxydecanoyl-[acyl-carrier protein] <=> trans-Dec-2-enoyl-[acp] + H2O (R04535, EC 4.2.1.59). Catalysed by 3-hydroxyacyl-[acyl-carrier protein] dehydratase / trans-2-decenoyl-[acyl-carrier protein] isomerase: fabA; 3-hydroxyacyl-[acyl-carrier-protein] dehydratase: fabZ.
(16) trans-Dec-2-enoyl-[acp] <=> Decanoyl-[acp]. Decanoyl-[acp] + NAD+ <=> trans-Dec-2-enoyl-[acp] + NADH + H+ (R04961, EC 1.3.1.9). Catalysed by enoyl-[acyl-carrier protein] reductase I: FPZ52_02800, fabI. Alternatively: Decanoyl-[acp] + NADP+ <=> trans-Dec-2-enoyl-[acp] + NADPH + H+ (R04962, EC 1.3.1.10). Catalysed by enoyl-[acyl-carrier protein] reductase I: FPZ52_02800, fabI.
(17) Decanoyl-[acp] + Malonyl-[acyl-carrier protein] <=> 3-Oxododecanoyl-[acp]. Decanoyl-[acp] + Malonyl-[acyl-carrier protein] <=> 3-Oxododecanoyl-[acp] + CO2 + Acyl-carrier protein (R04963, EC 2.3.1.179, 2.3.1.41). Catalysed by 3-oxoacyl-[acyl-carrier-protein] synthase I: fabB; 3-oxoacyl-[acyl-carrier-protein] synthase II: fabF.
(18) 3-Oxododecanoyl-[acp] <=> (3R)-3-Hydroxydodecanoyl-[acyl-carrier protein]. (3R)-3-Hydroxydodecanoyl-[acyl-carrier protein] + NADP+ <=> 3-Oxododecanoyl-[acp] + NADPH + H+ (R04964, EC 1.1.1.100). Catalysed by 3-oxoacyl-[acyl-carrier protein] reductase: fabG.
(19) (3R)-3-Hydroxydodecanoyl-[acyl-carrier protein] <=> trans-Dodec-2-enoyl-[acp]. (3R)-3-Hydroxydodecanoyl-[acyl-carrier protein] <=> trans-Dodec-2-enoyl-[acp] + H2O (R04965, EC 4.2.1.59). Catalysed by 3-hydroxyacyl-[acyl-carrier protein] dehydratase / trans-2-decenoyl-[acyl-carrier protein] isomerase: fabA; 3-hydroxyacyl-[acyl-carrier-protein] dehydratase: fabZ.
(20) trans-Dodec-2-enoyl-[acp] <=> Dodecanoyl-[acyl-carrier protein]. Dodecanoyl-[acyl-carrier protein] + NAD+ <=> trans-Dodec-2-enoyl-[acp] + NADH + H+ (R04724, EC 1.3.1.9). Catalysed by enoyl-[acyl-carrier protein] reductase I: FPZ52_02800, fabI. Alternatively: Dodecanoyl-[acyl-carrier protein] + NADP+ <=> trans-Dodec-2-enoyl-[acp] + NADPH + H+ (R04725, EC 1.3.1.10). Catalysed by enoyl-[acyl-carrier protein] reductase I: FPZ52_02800, fabI.
(21) Dodecanoyl-[acyl-carrier protein] + Malonyl-[acyl-carrier protein] <=> 3-Oxotetradecanoyl-[acp]. Dodecanoyl-[acyl-carrier protein] + Malonyl-[acyl-carrier protein] <=> 3-Oxotetradecanoyl-[acp] + CO2 + Acyl-carrier protein (R04726, EC 2.3.1.179, 2.3.1.41). Catalysed by 3-oxoacyl-[acyl-carrier-protein] synthase I: fabB; 3-oxoacyl-[acyl-carrier-protein] synthase II: fabF.
(22) 3-Oxotetradecanoyl-[acp] <=> (3R)-3-Hydroxytetradecanoyl-[acyl-carrier protein]. (3R)-3-Hydroxytetradecanoyl-[acyl-carrier protein] + NADP+ <=> 3-Oxotetradecanoyl-[acp] + NADPH + H+ (R04566, EC 1.1.1.100). Catalysed by 3-oxoacyl-[acyl-carrier protein] reductase: fabG.
(23) (3R)-3-Hydroxytetradecanoyl-[acyl-carrier protein] <=> trans-Tetradec-2-enoyl-[acp]. (3R)-3-Hydroxytetradecanoyl-[acyl-carrier protein] <=> trans-Tetradec-2-enoyl-[acp] + H2O (R04568, EC 4.2.1.59). Catalysed by 3-hydroxyacyl-[acyl-carrier protein] dehydratase / trans-2-decenoyl-[acyl-carrier protein] isomerase: fabA; 3-hydroxyacyl-[acyl-carrier-protein] dehydratase: fabZ.
(24) trans-Tetradec-2-enoyl-[acp] <=> Tetradecanoyl-[acp]. Tetradecanoyl-[acp] + NAD+ <=> trans-Tetradec-2-enoyl-[acp] + NADH + H+ (R04966, EC 1.3.1.9). Catalysed by enoyl-[acyl-carrier protein] reductase I: FPZ52_02800, fabI. Alternatively: Tetradecanoyl-[acp] + NADP+ <=> trans-Tetradec-2-enoyl-[acp] + NADPH + H+ (R04967, EC 1.3.1.10). Catalysed by enoyl-[acyl-carrier protein] reductase I: FPZ52_02800, fabI.
(25) Tetradecanoyl-[acp] + Malonyl-[acyl-carrier protein] <=> 3-Oxohexadecanoyl-[acp]. Tetradecanoyl-[acp] + Malonyl-[acyl-carrier protein] <=> 3-Oxohexadecanoyl-[acp] + CO2 + Acyl-carrier protein (R04968, EC 2.3.1.179, 2.3.1.41). Catalysed by 3-oxoacyl-[acyl-carrier-protein] synthase I: fabB; 3-oxoacyl-[acyl-carrier-protein] synthase II: fabF.
(26) 3-Oxohexadecanoyl-[acp] <=> (3R)-3-Hydroxypalmitoyl-[acyl-carrier protein]. (3R)-3-Hydroxypalmitoyl-[acyl-carrier protein] + NADP+ <=> 3-Oxohexadecanoyl-[acp] + NADPH + H+ (R04543, EC 1.1.1.100). Catalysed by 3-oxoacyl-[acyl-carrier protein] reductase: fabG.
(27) (3R)-3-Hydroxypalmitoyl-[acyl-carrier protein] <=> trans-Hexadec-2-enoyl-[acp]. (3R)-3-Hydroxypalmitoyl-[acyl-carrier protein] <=> trans-Hexadec-2-enoyl-[acp] + H2O (R04544, EC 4.2.1.59). Catalysed by 3-hydroxyacyl-[acyl-carrier protein] dehydratase / trans-2-decenoyl-[acyl-carrier protein] isomerase: fabA; 3-hydroxyacyl-[acyl-carrier-protein] dehydratase: fabZ.
(28) trans-Hexadec-2-enoyl-[acp] <=> Hexadecanoyl-[acp]. Hexadecanoyl-[acp] + NAD+ <=> trans-Hexadec-2-enoyl-[acp] + NADH + H+ (R04969, EC 1.3.1.9). Catalysed by enoyl-[acyl-carrier protein] reductase I: FPZ52_02800, fabI. Alternatively: Hexadecanoyl-[acp] + NADP+ <=> trans-Hexadec-2-enoyl-[acp] + NADPH + H+ (R04970, EC 1.3.1.10). Catalysed by enoyl-[acyl-carrier protein] reductase I: FPZ52_02800, fabI.

## Reaction sequence 2
(1) Acetyl-CoA + Oxaloacetate <=> Citrate. Citrate + CoA <=> Acetyl-CoA + H2O + Oxaloacetate (R00351, EC 2.3.3.1). Catalysed by citrate synthase: gltA (FPZ52_06120).
(2) Citrate <=> Isocitrate. Citrate <=> cis-Aconitate + H2O (R01325, EC 4.2.1.3). Catalysed by aconitate hydratase: acnA (FPZ52_04155). Then: Isocitrate <=> cis-Aconitate + H2O (R01900, EC 4.2.1.3). Catalysed by aconitate hydratase: acnA. Alternatively: Citrate <=> Isocitrate (R01324, EC 4.2.1.3). Catalysed by aconitate hydratase: acnA.
(3) Isocitrate <=> 2-Oxoglutarate. Isocitrate + NADP+ <=> Oxalosuccinate + NADPH + H+ (R01899, EC 1.1.1.42). Catalysed by isocitrate dehydrogenase: FPZ52_05990. Then: Oxalosuccinate <=> 2-Oxoglutarate + CO2 (R00268, EC 1.1.1.42). Catalysed by isocitrate dehydrogenase: FPZ52_05990. Alternatively: Isocitrate + NADP+ <=> 2-Oxoglutarate + CO2 + NADPH + H+ (R00267, EC 1.1.1.42). Catalysed by isocitrate dehydrogenase: FPZ52_05990.
(4) 2-Oxoglutarate + Enzyme N6-(lipoyl)lysine => [Dihydrolipoyllysine-residue succinyltransferase] S-succinyldihydrolipoyllysine. 2-Oxoglutarate + Thiamin diphosphate <=> 3-Carboxy-1-hydroxypropyl-ThPP + CO2 (R00621, EC 1.2.4.2). Catalysed by 2-oxoglutarate dehydrogenase E1 component: FPZ52_01320. Then: 3-Carboxy-1-hydroxypropyl-ThPP + Enzyme N6-(lipoyl)lysine <=> [Dihydrolipoyllysine-residue succinyltransferase] S-succinyldihydrolipoyllysine + Thiamin diphosphate (R03316, EC 1.2.4.2). Catalysed by 2-oxoglutarate dehydrogenase E1 component: FPZ52_01320. Alternatively: 2-Oxoglutarate + Enzyme N6-(lipoyl)lysine <=> [Dihydrolipoyllysine-residue succinyltransferase] S-succinyldihydrolipoyllysine + CO2 (R01700, EC 1.2.4.2). Catalysed by 2-oxoglutarate dehydrogenase E1 component: FPZ52_01320.
(5) [Dihydrolipoyllysine-residue succinyltransferase] S-succinyldihydrolipoyllysine => Succinyl-CoA + Enzyme N6-(dihydrolipoyl)lysine. Succinyl-CoA + Enzyme N6-(dihydrolipoyl)lysine <=> CoA + [Dihydrolipoyllysine-residue succinyltransferase] S-succinyldihydrolipoyllysine (R02570, EC 2.3.1.61). Catalysed by 2-oxoglutarate dehydrogenase E2 component (dihydrolipoamide succinyltransferase): odhB (FPZ52_01315).
(6) Enzyme N6-(dihydrolipoyl)lysine <=> Enzyme N6-(lipoyl)lysine. Enzyme N6-(dihydrolipoyl)lysine + NAD+ <=> Enzyme N6-(lipoyl)lysine + NADH + H+ (R07618, EC 1.8.1.4). Catalysed by dihydrolipoyl dehydrogenase: FPZ52_01305, lpdA (FPZ52_14720).
(7) Succinyl-CoA <=> Succinate. ATP + Succinate + CoA <=> ADP + Orthophosphate + Succinyl-CoA (R00405, EC 6.2.1.5). Catalysed by succinyl-CoA synthetase alpha subunit: sucD (FPZ52_01330); succinyl-CoA synthetase beta subunit: sucC (FPZ52_01335).
(8) Succinate <=> Fumarate. Quinone + Succinate <=> Hydroquinone + Fumarate (R02164, EC 1.3.5.1). Catalysed by succinate dehydrogenase flavoprotein subunit: FPZ52_01375; succinate dehydrogenase iron-sulfur subunit: FPZ52_01380; succinate dehydrogenase cytochrome b subunit: sdhC (FPZ52_01365); succinate dehydrogenase membrane anchor subunit: sdhD (FPZ52_01370).
(9) Fumarate <=> (S)-Malate. (S)-Malate <=> Fumarate + H2O (R01082, EC 4.2.1.2). Catalysed by fumarate hydratase, class II: fumC (FPZ52_05700).
(10) (S)-Malate <=> Oxaloacetate. (S)-Malate + NAD+ <=> Oxaloacetate + NADH + H+ (R00342, EC 1.1.1.37). Catalysed by malate dehydrogenase: mdh (FPZ52_01345).

## Reaction sequence 3
(1) Pyruvate <=> (S)-2-Acetolactate. (S)-2-Acetolactate + CO2 <=> 2 Pyruvate (R00226, EC 2.2.1.6). Catalysed by acetolactate synthase I/II/III large subunit: FPZ52_03880, FPZ52_05160, FPZ52_14040, FPZ52_14125; acetolactate synthase I/III small subunit: ilvN (FPZ52_03875).
(2) (S)-2-Acetolactate <=> 3-Hydroxy-3-methyl-2-oxobutanoic acid (R05071, EC 1.1.1.86). Catalysed by ketol-acid reductoisomerase: ilvC (FPZ52_05365).
(3) 3-Hydroxy-3-methyl-2-oxobutanoic acid => (R)-2,3-Dihydroxy-3-methylbutanoate. (R)-2,3-Dihydroxy-3-methylbutanoate + NADP+ <=> 3-Hydroxy-3-methyl-2-oxobutanoic acid + NADPH + H+ (R04440, EC 1.1.1.86). Catalysed by ketol-acid reductoisomerase: ilvC.
- Alternative to steps 2-3: (S)-2-Acetolactate => (R)-2,3-Dihydroxy-3-methylbutanoate. (R)-2,3-Dihydroxy-3-methylbutanoate + NADP+ <=> (S)-2-Acetolactate + NADPH + H+ (R04439, EC 1.1.1.86). Catalysed by ketol-acid reductoisomerase: ilvC.
(4) (R)-2,3-Dihydroxy-3-methylbutanoate <=> 3-Methyl-2-oxobutanoic acid. (R)-2,3-Dihydroxy-3-methylbutanoate <=> 3-Methyl-2-oxobutanoic acid + H2O (R04441, EC 4.2.1.9). Catalysed by dihydroxy-acid dehydratase: ilvD (FPZ52_10025).
(5) 3-Methyl-2-oxobutanoic acid <=> L-Valine. L-Valine + 2-Oxoglutarate <=> 3-Methyl-2-oxobutanoic acid + L-Glutamate (R01214, EC 2.6.1.42). Catalysed by branched-chain amino acid aminotransferase: FPZ52_08600, FPZ52_10635.
(6) New starting compound: 2-Oxobutanoate <=> (S)-2-Aceto-2-hydroxybutanoate. Pyruvate + 2-Oxobutanoate <=> (S)-2-Aceto-2-hydroxybutanoate + CO2 (R08648, EC 2.2.1.6). Catalysed by acetolactate synthase I/II/III large subunit: FPZ52_03880, FPZ52_05160, FPZ52_14040, FPZ52_14125; acetolactate synthase I/III small subunit: ilvN.
(7) (S)-2-Aceto-2-hydroxybutanoate <=> (R)-3-Hydroxy-3-methyl-2-oxopentanoate (R05069, EC 1.1.1.86). Catalysed by ketol-acid reductoisomerase: ilvC.
(8) (R)-3-Hydroxy-3-methyl-2-oxopentanoate => (R)-2,3-Dihydroxy-3-methylpentanoate. (R)-2,3-Dihydroxy-3-methylpentanoate + NADP+ <=> (R)-3-Hydroxy-3-methyl-2-oxopentanoate + NADPH + H+ (R05068, EC 1.1.1.86). Catalysed by ketol-acid reductoisomerase: ilvC.
(9) (R)-2,3-Dihydroxy-3-methylpentanoate <=> (S)-3-Methyl-2-oxopentanoic acid. (R)-2,3-Dihydroxy-3-methylpentanoate <=> (S)-3-Methyl-2-oxopentanoic acid + H2O (R05070, EC 4.2.1.9). Catalysed by dihydroxy-acid dehydratase: ilvD.
(10) (S)-3-Methyl-2-oxopentanoic acid <=> L-Isoleucine. L-Isoleucine + 2-Oxoglutarate <=> (S)-3-Methyl-2-oxopentanoic acid + L-Glutamate (R02199, EC 2.6.1.42). Catalysed by branched-chain amino acid aminotransferase: FPZ52_08600, FPZ52_10635.

## Reaction sequence 4
(1) D-Glyceraldehyde 3-phosphate + Pyruvate <=> 1-Deoxy-D-xylulose 5-phosphate. Pyruvate + D-Glyceraldehyde 3-phosphate <=> 1-Deoxy-D-xylulose 5-phosphate + CO2 (R05636, EC 2.2.1.7). Catalysed by 1-deoxy-D-xylulose-5-phosphate synthase: dxs (FPZ52_10670).
(2) 1-Deoxy-D-xylulose 5-phosphate <=> 2-C-Methyl-D-erythritol 4-phosphate. 2-C-Methyl-D-erythritol 4-phosphate + NADP+ <=> 1-Deoxy-D-xylulose 5-phosphate + NADPH + H+ (R05688, EC 1.1.1.267). Catalysed by 1-deoxy-D-xylulose-5-phosphate reductoisomerase: FPZ52_06620.
(3) 2-C-Methyl-D-erythritol 4-phosphate <=> 4-(Cytidine 5'-diphospho)-2-C-methyl-D-erythritol. 2-C-Methyl-D-erythritol 4-phosphate + CTP <=> 4-(Cytidine 5'-diphospho)-2-C-methyl-D-erythritol + Diphosphate (R05633, EC 2.7.7.60). Catalysed by 2-C-methyl-D-erythritol 4-phosphate cytidylyltransferase / 2-C-methyl-D-erythritol 2,4-cyclodiphosphate synthase: FPZ52_04960.
(4) 4-(Cytidine 5'-diphospho)-2-C-methyl-D-erythritol <=> 2-Phospho-4-(cytidine 5'-diphospho)-2-C-methyl-D-erythritol. 4-(Cytidine 5'-diphospho)-2-C-methyl-D-erythritol + ATP <=> 2-Phospho-4-(cytidine 5'-diphospho)-2-C-methyl-D-erythritol + ADP (R05634, EC 2.7.1.148). Catalysed by 4-diphosphocytidyl-2-C-methyl-D-erythritol kinase: FPZ52_02415.
(5) 2-Phospho-4-(cytidine 5'-diphospho)-2-C-methyl-D-erythritol <=> 2-C-Methyl-D-erythritol 2,4-cyclodiphosphate. 2-Phospho-4-(cytidine 5'-diphospho)-2-C-methyl-D-erythritol <=> 2-C-Methyl-D-erythritol 2,4-cyclodiphosphate + CMP (R05637, EC 4.6.1.12). Catalysed by 2-C-methyl-D-erythritol 4-phosphate cytidylyltransferase / 2-C-methyl-D-erythritol 2,4-cyclodiphosphate synthase: FPZ52_04960.
(6) 2-C-Methyl-D-erythritol 2,4-cyclodiphosphate <=> 1-Hydroxy-2-methyl-2-butenyl 4-diphosphate. 2-C-Methyl-D-erythritol 2,4-cyclodiphosphate + 2 Reduced ferredoxin <=> 1-Hydroxy-2-methyl-2-butenyl 4-diphosphate + H2O + 2 Oxidized ferredoxin (R08689, EC 1.17.7.1). Catalysed by (E)-4-hydroxy-3-methylbut-2-enyl-diphosphate synthase: ispG (FPZ52_03985). Alternatively: 1-Hydroxy-2-methyl-2-butenyl 4-diphosphate + H2O + Oxidized flavodoxin <=> 2-C-Methyl-D-erythritol 2,4-cyclodiphosphate + Reduced flavodoxin (R10859, EC 1.17.7.3). Catalysed by (E)-4-hydroxy-3-methylbut-2-enyl-diphosphate synthase: ispG.
(7) 1-Hydroxy-2-methyl-2-butenyl 4-diphosphate <=> Isopentenyl diphosphate. 1-Hydroxy-2-methyl-2-butenyl 4-diphosphate + 2 Reduced ferredoxin + 2 H+ <=> Isopentenyl diphosphate + 2 Oxidized ferredoxin + H2O (R05884, EC 1.17.7.4). Catalysed by 4-hydroxy-3-methylbut-2-en-1-yl diphosphate reductase: ispH (FPZ52_00070).
(8) Isopentenyl diphosphate <=> Dimethylallyl diphosphate (R01123, EC 5.3.3.2). Catalysed by isopentenyl-diphosphate Delta-isomerase: FPZ52_10810.

## Reaction sequence 5
(1) Oxaloacetate <=> Phosphoenolpyruvate. ATP + Oxaloacetate <=> ADP + Phosphoenolpyruvate + CO2 (R00341, EC 4.1.1.49). Catalysed by phosphoenolpyruvate carboxykinase (ATP): FPZ52_00630.
(2) Phosphoenolpyruvate <=> 2-Phospho-D-glycerate. 2-Phospho-D-glycerate <=> Phosphoenolpyruvate + H2O (R00658, EC 4.2.1.11). Catalysed by enolase 1/2/3: FPZ52_03555.
(3) 2-Phospho-D-glycerate <=> 3-Phospho-D-glycerate (R01518, EC 5.4.2.11, 5.4.2.12). Catalysed by 2,3-bisphosphoglycerate-dependent phosphoglycerate mutase: FPZ52_13030; 2,3-bisphosphoglycerate-independent phosphoglycerate mutase: FPZ52_16350.
(4) 3-Phospho-D-glycerate <=> 3-Phospho-D-glyceroyl phosphate. ATP + 3-Phospho-D-glycerate <=> ADP + 3-Phospho-D-glyceroyl phosphate (R01512, EC 2.7.2.3). Catalysed by phosphoglycerate kinase: FPZ52_03175.
(5) 3-Phospho-D-glyceroyl phosphate <=> D-Glyceraldehyde 3-phosphate. D-Glyceraldehyde 3-phosphate + Orthophosphate + NAD+ <=> 3-Phospho-D-glyceroyl phosphate + NADH + H+ (R01061, EC 1.2.1.12). Catalysed by glyceraldehyde 3-phosphate dehydrogenase (phosphorylating): FPZ52_03810, gap (FPZ52_05265), gap (FPZ52_05270).
(6) D-Glyceraldehyde 3-phosphate <=> Glycerone phosphate (R01015, EC 5.3.1.1). Catalysed by triosephosphate isomerase (TIM): FPZ52_05560.
(7) Glycerone phosphate + D-Glyceraldehyde 3-phosphate <=> D-Fructose 1,6-bisphosphate. D-Fructose 1,6-bisphosphate <=> Glycerone phosphate + D-Glyceraldehyde 3-phosphate (R01068, EC 4.1.2.13). Catalysed by fructose-bisphosphate aldolase, class I: FPZ52_03170.
(8) D-Fructose 1,6-bisphosphate <=> D-Fructose 6-phosphate. D-Fructose 1,6-bisphosphate + H2O <=> D-Fructose 6-phosphate + Orthophosphate (R00762, EC 3.1.3.11). Catalysed by fructose-1,6-bisphosphatase II / sedoheptulose-1,7-bisphosphatase: glpX (FPZ52_03920).

## Reaction sequence 6
(1) Phosphoenolpyruvate + D-Erythrose 4-phosphate <=> 2-Dehydro-3-deoxy-D-arabino-heptonate 7-phosphate. Phosphoenolpyruvate + D-Erythrose 4-phosphate + H2O <=> 2-Dehydro-3-deoxy-D-arabino-heptonate 7-phosphate + Orthophosphate (R01826, EC 2.5.1.54). Catalysed by 3-deoxy-7-phosphoheptulonate synthase: FPZ52_05080.
(2) 2-Dehydro-3-deoxy-D-arabino-heptonate 7-phosphate <=> 3-Dehydroquinate. 2-Dehydro-3-deoxy-D-arabino-heptonate 7-phosphate <=> 3-Dehydroquinate + Orthophosphate (R03083, EC 4.2.3.4). Catalysed by 3-dehydroquinate synthase: FPZ52_05595.
(3) 3-Dehydroquinate <=> 3-Dehydroshikimate. 3-Dehydroquinate <=> 3-Dehydroshikimate + H2O (R03084, EC 4.2.1.10). Catalysed by 3-dehydroquinate dehydratase II: aroQ (FPZ52_16510).
(4) 3-Dehydroshikimate <=> Shikimate. Shikimate + NADP+ <=> 3-Dehydroshikimate + NADPH + H+ (R02413, EC 1.1.1.25). Catalysed by shikimate dehydrogenase: FPZ52_10385.
(5) Shikimate <=> Shikimate 3-phosphate. ATP + Shikimate <=> ADP + Shikimate 3-phosphate (R02412, EC 2.7.1.71). Catalysed by shikimate kinase: FPZ52_05600.
(6) Shikimate 3-phosphate <=> 5-O-(1-Carboxyvinyl)-3-phosphoshikimate. Phosphoenolpyruvate + Shikimate 3-phosphate <=> Orthophosphate + 5-O-(1-Carboxyvinyl)-3-phosphoshikimate (R03460, EC 2.5.1.19). Catalysed by 3-phosphoshikimate 1-carboxyvinyltransferase: aroA (FPZ52_02855).
(7) 5-O-(1-Carboxyvinyl)-3-phosphoshikimate <=> Chorismate. 5-O-(1-Carboxyvinyl)-3-phosphoshikimate <=> Chorismate + Orthophosphate (R01714, EC 4.2.3.5). Catalysed by chorismate synthase: aroC (FPZ52_01040).

## Reaction sequence 7 (genes listed for only part of it)
(1) 5-Phospho-alpha-D-ribose 1-diphosphate + L-Glutamine <=> 5-Phosphoribosylamine. 5-Phosphoribosylamine + Diphosphate + L-Glutamate <=> L-Glutamine + 5-Phospho-alpha-D-ribose 1-diphosphate + H2O (R01072, EC 2.4.2.14). Catalysed by amidophosphoribosyltransferase: FPZ52_03470.
(2) 5-Phosphoribosylamine <=> 5'-Phosphoribosylglycinamide. ATP + 5-Phosphoribosylamine + Glycine <=> ADP + Orthophosphate + 5'-Phosphoribosylglycinamide (R04144, EC 6.3.4.13). Catalysed by phosphoribosylamine---glycine ligase: purD (FPZ52_05470).
(3) 5'-Phosphoribosylglycinamide <=> 5'-Phosphoribosyl-N-formylglycinamide. Reaction R04325 or R06974.
(4) 5'-Phosphoribosyl-N-formylglycinamide <=> 2-(Formamido)-N1-(5'-phosphoribosyl)acetamidine. ATP + 5'-Phosphoribosyl-N-formylglycinamide + L-Glutamine + H2O <=> ADP + Orthophosphate + 2-(Formamido)-N1-(5'-phosphoribosyl)acetamidine + L-Glutamate (R04463, EC 6.3.5.3). Catalysed by phosphoribosylformylglycinamidine synthase subunit PurS: purS (FPZ52_05765); phosphoribosylformylglycinamidine synthase subunit PurQ / glutaminase: purQ (FPZ52_05760); phosphoribosylformylglycinamidine synthase subunit PurL: purL (FPZ52_05870).
(5) 2-(Formamido)-N1-(5'-phosphoribosyl)acetamidine <=> Aminoimidazole ribotide. Reaction R04208.
(6) Aminoimidazole ribotide <=> 5-Carboxyamino-1-(5-phospho-D-ribosyl)imidazole. Reaction R07404.
(7) 5-Carboxyamino-1-(5-phospho-D-ribosyl)imidazole <=> 1-(5-Phospho-D-ribosyl)-5-amino-4-imidazolecarboxylate (R07405, EC 5.4.99.18). Catalysed by 5-(carboxyamino)imidazole ribonucleotide mutase: purE (FPZ52_01655).
(8) 1-(5-Phospho-D-ribosyl)-5-amino-4-imidazolecarboxylate <=> 1-(5'-Phosphoribosyl)-5-amino-4-(N-succinocarboxamide)-imidazole. Reaction R04591.
(9) 1-(5'-Phosphoribosyl)-5-amino-4-(N-succinocarboxamide)-imidazole <=> 1-(5'-Phosphoribosyl)-5-amino-4-imidazolecarboxamide. 1-(5'-Phosphoribosyl)-5-amino-4-(N-succinocarboxamide)-imidazole <=> Fumarate + 1-(5'-Phosphoribosyl)-5-amino-4-imidazolecarboxamide (R04559, EC 4.3.2.2). Catalysed by adenylosuccinate lyase: FPZ52_04180.
(10) 1-(5'-Phosphoribosyl)-5-amino-4-imidazolecarboxamide <=> 1-(5'-Phosphoribosyl)-5-formamido-4-imidazolecarboxamide. 10-Formyltetrahydrofolate + 1-(5'-Phosphoribosyl)-5-amino-4-imidazolecarboxamide <=> Tetrahydrofolate + 1-(5'-Phosphoribosyl)-5-formamido-4-imidazolecarboxamide (R04560, EC 2.1.2.3). Catalysed by phosphoribosylaminoimidazolecarboxamide formyltransferase / IMP cyclohydrolase: purH (FPZ52_10095).
(11) 1-(5'-Phosphoribosyl)-5-formamido-4-imidazolecarboxamide <=> IMP. IMP + H2O <=> 1-(5'-Phosphoribosyl)-5-formamido-4-imidazolecarboxamide (R01127, EC 3.5.4.10). Catalysed by phosphoribosylaminoimidazolecarboxamide formyltransferase / IMP cyclohydrolase: purH.

## Reaction sequence 8 (genes listed for only part of it)
(1) Cob(II)yrinate a,c diamide <=> Adenosyl cobyrinate a,c diamide. Reaction R12184.
(2) Adenosyl cobyrinate a,c diamide <=> Adenosyl cobyrinate hexaamide. Reaction R05225.
(3) Adenosyl cobyrinate hexaamide <=> Adenosyl cobinamide. ATP + Adenosyl cobyrinate hexaamide + (R)-1-Aminopropan-2-ol <=> ADP + Orthophosphate + Adenosyl cobinamide (R07302, EC 6.3.1.10). Catalysed by cobalamin biosynthesis protein CobC: FPZ52_07910; adenosylcobinamide-phosphate synthase: cobD (FPZ52_07905).
(4) Adenosyl cobinamide <=> Adenosyl cobinamide phosphate. Adenosyl cobinamide + ATP <=> Adenosyl cobinamide phosphate + ADP (R05221, EC 2.7.1.156). Catalysed by adenosylcobinamide kinase / adenosylcobinamide-phosphate guanylyltransferase: cobU (FPZ52_07900). Alternatively: Adenosyl cobinamide + GTP <=> Adenosyl cobinamide phosphate + GDP (R06558, EC 2.7.1.156). Catalysed by adenosylcobinamide kinase / adenosylcobinamide-phosphate guanylyltransferase: cobU.
- Alternative to steps 3-4: Adenosyl cobyrinate hexaamide <=> Adenosyl cobinamide phosphate. Adenosyl cobyrinate hexaamide + D-1-Aminopropan-2-ol O-phosphate + ATP <=> Adenosyl cobinamide phosphate + ADP + Orthophosphate (R06529, EC 6.3.1.10). Catalysed by cobalamin biosynthesis protein CobC: FPZ52_07910; adenosylcobinamide-phosphate synthase: cobD.
(5) Adenosyl cobinamide phosphate <=> Adenosine-GDP-cobinamide. Adenosyl cobinamide phosphate + GTP <=> Adenosine-GDP-cobinamide + Diphosphate (R05222, EC 2.7.7.62). Catalysed by adenosylcobinamide kinase / adenosylcobinamide-phosphate guanylyltransferase: cobU.
(6) New starting compound: Dimethylbenzimidazole <=> N1-(5-Phospho-alpha-D-ribosyl)-5,6-dimethylbenzimidazole. Nicotinate D-ribonucleotide + Dimethylbenzimidazole <=> Nicotinate + N1-(5-Phospho-alpha-D-ribosyl)-5,6-dimethylbenzimidazole + H+ (R04148, EC 2.4.2.21). Catalysed by nicotinate-nucleotide--dimethylbenzimidazole phosphoribosyltransferase: cobT (FPZ52_07930).
(7) N1-(5-Phospho-alpha-D-ribosyl)-5,6-dimethylbenzimidazole <=> alpha-Ribazole. Reaction R04594.
(8) Adenosine-GDP-cobinamide + alpha-Ribazole <=> Cobamide coenzyme. Cobamide coenzyme + GMP <=> Adenosine-GDP-cobinamide + alpha-Ribazole (R05223, EC 2.7.8.26). Catalysed by adenosylcobinamide-GDP ribazoletransferase: cobS (FPZ52_07935).

## Reaction sequence 9
(1) Chorismate <=> Anthranilate. Chorismate + Ammonia <=> Anthranilate + Pyruvate + H2O (R00985, EC 4.1.3.27). Catalysed by anthranilate synthase component I: FPZ52_06070; anthranilate synthase component II: FPZ52_06080. Alternatively: Chorismate + L-Glutamine <=> Anthranilate + Pyruvate + L-Glutamate (R00986, EC 4.1.3.27). Catalysed by anthranilate synthase component I: FPZ52_06070; anthranilate synthase component II: FPZ52_06080.
(2) Anthranilate <=> N-(5-Phospho-D-ribosyl)anthranilate. N-(5-Phospho-D-ribosyl)anthranilate + Diphosphate <=> Anthranilate + 5-Phospho-alpha-D-ribose 1-diphosphate (R01073, EC 2.4.2.18). Catalysed by anthranilate phosphoribosyltransferase: trpD (FPZ52_06085).
(3) N-(5-Phospho-D-ribosyl)anthranilate <=> 1-(2-Carboxyphenylamino)-1-deoxy-D-ribulose 5-phosphate (R03509, EC 5.3.1.24). Catalysed by phosphoribosylanthranilate isomerase: FPZ52_02880.
(4) 1-(2-Carboxyphenylamino)-1-deoxy-D-ribulose 5-phosphate <=> Indoleglycerol phosphate. 1-(2-Carboxyphenylamino)-1-deoxy-D-ribulose 5-phosphate <=> Indoleglycerol phosphate + CO2 + H2O (R03508, EC 4.1.1.48). Catalysed by indole-3-glycerol phosphate synthase: trpC (FPZ52_06090).
(5) Indoleglycerol phosphate <=> L-Tryptophan. L-Serine + Indoleglycerol phosphate <=> L-Tryptophan + D-Glyceraldehyde 3-phosphate + H2O (R02722, EC 4.2.1.20). Catalysed by tryptophan synthase alpha chain: FPZ52_02885; tryptophan synthase beta chain: trpB (FPZ52_02905).

## Reaction sequence 10
(1) L-Glutamate <=> N-Acetyl-L-glutamate. Acetyl-CoA + L-Glutamate <=> CoA + N-Acetyl-L-glutamate (R00259, EC 2.3.1.1). Catalysed by glutamate N-acetyltransferase / amino-acid N-acetyltransferase: argJ (FPZ52_17420).
(2) N-Acetyl-L-glutamate <=> N-Acetyl-L-glutamate 5-phosphate. ATP + N-Acetyl-L-glutamate <=> ADP + N-Acetyl-L-glutamate 5-phosphate (R02649, EC 2.7.2.8). Catalysed by acetylglutamate kinase: argB (FPZ52_09640).
(3) N-Acetyl-L-glutamate 5-phosphate <=> N-Acetyl-L-glutamate 5-semialdehyde. N-Acetyl-L-glutamate 5-semialdehyde + Orthophosphate + NADP+ <=> N-Acetyl-L-glutamate 5-phosphate + NADPH + H+ (R03443, EC 1.2.1.38). Catalysed by N-acetyl-gamma-glutamyl-phosphate reductase: FPZ52_05850.
(4) N-Acetyl-L-glutamate 5-semialdehyde <=> N-Acetylornithine. N-Acetylornithine + 2-Oxoglutarate <=> N-Acetyl-L-glutamate 5-semialdehyde + L-Glutamate (R02283, EC 2.6.1.11). Catalysed by acetylornithine/N-succinyldiaminopimelate aminotransferase: FPZ52_09475.
(5) N-Acetylornithine <=> L-Ornithine. N-Acetylornithine + H2O <=> Acetate + L-Ornithine (R00669, EC 3.5.1.16). Catalysed by acetylornithine deacetylase: FPZ52_15180, argE (FPZ52_15700). Alternatively: N-Acetylornithine + L-Glutamate <=> L-Ornithine + N-Acetyl-L-glutamate (R02282, EC 2.3.1.35). Catalysed by glutamate N-acetyltransferase / amino-acid N-acetyltransferase: argJ.

## Reaction sequence 11
(1) Uracil <=> 5,6-Dihydrouracil. 5,6-Dihydrouracil + NAD+ <=> Uracil + NADH + H+ (R00977, EC 1.3.1.1). Catalysed by dihydropyrimidine dehydrogenase (NAD+) subunit PreT: FPZ52_18440; dihydropyrimidine dehydrogenase (NAD+) subunit PreA: preA (FPZ52_18435).
(2) 5,6-Dihydrouracil <=> 3-Ureidopropionate. 5,6-Dihydrouracil + H2O <=> 3-Ureidopropionate (R02269, EC 3.5.2.2). Catalysed by dihydropyrimidinase: hydA (FPZ52_18420).

This pathway is Metabolic pathways - Qingshengfaniella alkalisoli.
KEGG pathway lit01100
Class: Pathway map
